Lysine metabolism in Enterococcus faecium UAA723
Subsystem of AGORA2 Enterococcus faecium UAA723, a genome-scale metabolic model of Enterococcus faecium UAA723, version 2.01. It holds 7 reactions and 6 genes.

- L-Aspartate 4-semialdehyde + Pyruvate ⇌ 4-hydroxy-tetrahydrodipicolinate + H2O + H+ in the cytosol. 4-hydroxy-tetrahydrodipicolinate synthase, encoded by 1157461.3.783.peg.
- 4-hydroxy-tetrahydrodipicolinate + H+ + NADH ⇌ H2O + NAD+ + 2,3,4,5-Tetrahydrodipicolinate in the cytosol. 4-hydroxy-tetrahydrodipicolinate reductase, encoded by 1157461.3.784.peg.
- L-glutamate + H2O + H+ + 2,3,4,5-Tetrahydrodipicolinate → LL-2,6-Diaminoheptanedioate + 2-Oxoglutarate in the cytosol. L,L-diaminopimelate aminotransferase (irreversible), encoded by 1157461.3.785.peg.
- LL-2,6-Diaminoheptanedioate ⇌ meso-2,6-Diaminoheptanedioate in the cytosol. diaminopimelate epimerase (EC 5.1.1.7), encoded by SKG_RS08450.
- 2-Oxoglutarate + N6-Acetyl-LL-2,6-diaminoheptanedioate ⇌ N Acetyl L 2 amino 6 oxopimelate + L-glutamate in the cytosol. Acetyl-L,L-diaminopimelate aminotransferase (EC 2.6.1.-), encoded by 1157461.3.788.peg.
- H2O + N6-Acetyl-LL-2,6-diaminoheptanedioate → LL-2,6-Diaminoheptanedioate + Acetate in the cytosol. N-acetyl-L,L-diaminopimelate deacetylase irreversible, encoded by 1157461.3.782_17.peg.
- H+ + L-lysine → 1,5-Diaminopentane + CO2 in the cytosol. lysine decarboxylase (EC 4.1.1.18), no gene assigned.